AGORA2 Helicobacter pylori Hp P 8: Peptide metabolism
Organism: Helicobacter pylori Hp P 8
18 reactions and 2 genes.
Reactions are grouped by the subsystem they have in other AGORA2 strains.

- L-alanyl-L-aspartate + H2O ⇌ L-alanine + L-aspartate in the cytoplasm. Hydrolysis of L-alanyl-L-aspartate (EC 3.4.11.23), encoded by AYS68_RS06640 or AYS68_RS03430.
- L-alanyl-L-glutamine + H2O ⇌ L-alanine + L-glutamine in the cytoplasm. Hydrolysis of L-alanyl-L-glutamine (EC 3.4.11.23), encoded by AYS68_RS06640 or AYS68_RS03430.
- L-alanyl-L-glutamate + H2O ⇌ L-alanine + L-glutamate in the cytoplasm. Hydrolysis of L-alanyl-L-glutamate (EC 3.4.11.23), encoded by AYS68_RS06640 or AYS68_RS03430.
- L-alanylglycine + H2O ⇌ L-alanine + Glycine in the cytoplasm. Hydrolysis of L-alanylglycine (EC 3.4.11.23), encoded by AYS68_RS06640 or AYS68_RS03430.
- L-alanyl-L-histidine + H2O ⇌ L-alanine + L-histidine in the cytoplasm. Hydrolysis of L-alanyl-L-histidine (EC 3.4.11.23), encoded by AYS68_RS06640 or AYS68_RS03430.
- L-alanyl-L-leucine + H2O ⇌ L-alanine + L-leucine in the cytoplasm. Hydrolysis of L-alanyl-L-leucine (EC 3.4.11.23), encoded by AYS68_RS06640 or AYS68_RS03430.
- L-alanyl-L-threonine + H2O ⇌ L-alanine + L-threonine in the cytoplasm. Hydrolysis of L-alanyl-L-threonine (EC 3.4.11.23), encoded by AYS68_RS06640 or AYS68_RS03430.
- H2O + L-methionyl-L-alanine ⇌ L-alanine + L-methionine in the cytoplasm. Hydrolysis of L-methionyl-L-alanine (EC 3.4.11.23), encoded by AYS68_RS06640 or AYS68_RS03430.
- Glycyl-L-methionine + H2O ⇌ Glycine + L-methionine in the cytoplasm. Hydrolysis of Glycyl-L-methionine (EC 3.4.11.23), encoded by AYS68_RS06640 or AYS68_RS03430.
- Glycyl-L-asparagine + H2O ⇌ L-asparagine + Glycine in the cytoplasm. Hydrolysis of Glycyl-L-asparagine (EC 3.4.11.23), encoded by AYS68_RS06640 or AYS68_RS03430.
- Glycyl-L-aspartate + H2O ⇌ L-aspartate + Glycine in the cytoplasm. Hydrolysis of Glycyl-L-aspartate (EC 3.4.11.23), encoded by AYS68_RS06640 or AYS68_RS03430.
- Glycyl-L-glutamine + H2O ⇌ L-glutamine + Glycine in the cytoplasm. Hydrolysis of Glycyl-L-glutamine (EC 3.4.11.23), encoded by AYS68_RS06640 or AYS68_RS03430.
- Glycyl-L-glutamate + H2O ⇌ L-glutamate + Glycine in the cytoplasm. Hydrolysis of Glycyl-L-glutamate (EC 3.4.11.23), encoded by AYS68_RS06640 or AYS68_RS03430.
- Glycylleucine + H2O ⇌ Glycine + L-leucine in the cytoplasm. Hydrolysis of Glycylleucine (EC 3.4.11.2), encoded by AYS68_RS06640 or AYS68_RS03430.
- Glycylphenylalanine + H2O ⇌ Glycine + L-phenylalanine in the cytoplasm. Hydrolysis of Glycylphenylalanine (EC 3.4.11.2), encoded by AYS68_RS06640 or AYS68_RS03430.
- Glycylproline + H2O ⇌ Glycine + L-proline in the cytoplasm. Hydrolysis of Prolylglycine (EC 3.4.13.18), encoded by AYS68_RS06640 or AYS68_RS03430.
- Glycyl-L-tyrosine + H2O ⇌ Glycine + L-tyrosine in the cytoplasm. Hydrolysis of Glycyl-L-tyrosine (EC 3.4.11.23), encoded by AYS68_RS06640 or AYS68_RS03430.
- Gly-Cys + H2O → L-cysteine + Glycine in the cytoplasm. Gly-Cys aminopeptidase, encoded by AYS68_RS06640 or AYS68_RS03430.

Genes: AYS68_RS06640, AYS68_RS03430